AGORA2 Enterococcus faecium C309: Exchange/demand reaction
Organism: Enterococcus faecium C309
165 reactions and 142 genes.

- ATP + Water → ADP + proton + hydrogenphosphate in the cytosol. Demand for ATP, Cytosolic, no gene assigned.
- → DNA replication in the cytosol. DNA replication, encoded by Y51_RS0111895 and (Y51_RS0107815 or Y51_RS0113720 or Y51_RS0108265 or Y51_RS0104340 or Y51_RS0101345) and Y51_RS0108865 and (WP_002288411.1 or Y51_RS0104965) and (Y51_RS0104615 or gyrA) and (WP_016922203.1 or dnaG or Y51_RS0108610) and (Y51_RS0114425 or Y51_RS0100020 or WP_002305808.1_B or ssb or WP_016922438.1 or WP_002305808.1_A or Y51_RS0104625 or Y51_RS0101460 or Y51_RS0111070 or Y51_RS0101455 or WP_002301801.1_A or Y51_RS0100015 or WP_002301801.1_B or ssb) and Y51_RS0113075 and (Y51_RS0104610 or gyrB) and Y51_RS0101595 and unknown gene and Y51_RS0114570 and (Y51_RS0102820 or Y51_RS0101250 or Y51_RS0105565) and Y51_RS0104920 and Y51_RS0102565 and Y51_RS0104590 and Y51_RS0114545 and Y51_RS0110635 and unknown gene and Y51_RS0101520 and (WP_002305297.1 or Y51_RS0101600) and Y51_RS0104595 and Y51_RS0104915.
- → Protein biosynthesis in the cytosol. Protein biosynthesis, encoded by Y51_RS0110075 and Y51_RS0112905 and Y51_RS0108845 and Y51_RS0107920 and Y51_RS0115315 and Y51_RS0102065 and Y51_RS0114270 and Y51_RS0111715 and Y51_RS0111645 and Y51_RS0102920 and Y51_RS0112415 and Y51_RS0106565 and Y51_RS0109595 and Y51_RS0114485 and Y51_RS0100325 and Y51_RS0111680 and Y51_RS0114695 and Y51_RS0111665 and Y51_RS0104585 and unknown gene and Y51_RS0111730 and Y51_RS0104640 and (Y51_RS0115240 or Y51_RS0111735 or Y51_RS0106345) and Y51_RS0102060 and Y51_RS0111695 and Y51_RS0111690 and Y51_RS0106560 and Y51_RS0115310 and Y51_RS0102930 and Y51_RS0102925 and Y51_RS0111725 and Y51_RS0111745 and Y51_RS0107245 and Y51_RS0114705 and unknown gene and Y51_RS0114280 and Y51_RS0106610 and Y51_RS0112915 and Y51_RS0111740 and Y51_RS0107105 and Y51_RS0111710 and Y51_RS0111785 and Y51_RS0111700 and Y51_RS0111760 and Y51_RS0104215 and Y51_RS0114885 and (Y51_RS0115235 or Y51_RS0102845) and Y51_RS0103315 and Y51_RS0111720 and Y51_RS0111675 and Y51_RS0111795 and (fmt or Y51_RS0113085) and Y51_RS0111755 and Y51_RS0111705 and Y51_RS0111685 and Y51_RS0106095 and Y51_RS0106100 and (Y51_RS0107550 or Y51_RS0114225 or Y51_RS0115225) and Y51_RS0107700 and Y51_RS0108855 and Y51_RS0104630 and Y51_RS0103575 and Y51_RS0110640 and Y51_RS0111650 and Y51_RS0111835 and Y51_RS0104620 and Y51_RS0108850 and Y51_RS0101910 and Y51_RS0111670 and Y51_RS0111805 and Y51_RS0104240 and Y51_RS0107675 and Y51_RS0111790 and Y51_RS0111765 and Y51_RS0114275 and Y51_RS0111750 and Y51_RS0113215.
- → RNA transcription in the cytosol. RNA transcription, encoded by Y51_RS0104220 and unknown gene and (Y51_RS0115400 or Y51_RS0104690) and Y51_RS0101240 and (Y51_RS0108605 or WP_002303354.1) and Y51_RS0112220 and Y51_RS0101490 and Y51_RS0111800 and Y51_RS0112215 and unknown gene and Y51_RS0115395 and (Y51_RS0111890 or rnc or E6A31_RS12735) and (Y51_RS0104580 or rnpA).
Boundary reactions, cytosol, leaves the system: 2-(Hydroxymethyl)phenol; Hydroquinone; Sodium; teichuronic acid (GlcA + GalNac, 45 repeating unit).
Boundary reactions, cytosol, both ways: 4,5-dihydroxy-2,3-pentanedione; Produced biomass; Peptidoglycan polymer (n-1 subunits).
Boundary reactions, extracellular space, both ways: 1,2-Diacyl-sn-glycerol (dioctadecanoyl, n-C18:0); 1,5-Diaminopentane; 2-Oxobutanoate; L-dopa; 4-Aminobutanoate; 4-Amino-5-hydroxymethyl-2-methylpyrimidine; 7-Aminoclonazepam; chenodeoxycholate; Acetate; Acetaldehyde; N-acetyl-D-glucosamine; (R)-Acetoin; Adenosine; Adenosylcobalamin; D-alanine; L-alanine; L-alanyl-L-aspartate; L-alanyl-L-glutamine; L-alanyl-L-glutamate; L-alanylglycine; L-alanyl-L-histidine; L-alanyl-L-leucine; L-alanyl-L-threonine; 7-Amino Nitrozepam; L-arabinose; Arabinotriose; Arbutin; L-arginine; Arsenobetaine; (R)-3-hydroxybutyrate; Biotin; calcium(2+); Cadmium; cellobiose; L-cysteinylglycine; Chloramphenicol; Choline; Cholate; Choline sulfate; Chloride; Carbon dioxide; Co2+; L-Carnitine; crotonobetaine; Cu2+; Clonazepam; deoxycholic acid; Gemcitabine; 2,2-Difluorodeoxyuridine; glycochenodeoxycholate; 1,4-Dihydroxy-2-naphthoate; Dopamine; 2-deoxy-D-ribose; Ethanol; Fe2+; Fe3+; Ferrichrome; Folate; Formate; D-Fructose; D-Galactose; galactitol; D-Glucosamine; gamma-butyrobetaine; glycocholate; D-glucose; L-glutamine; L-glutamate; Glycine; Glycyl-L-asparagine; Glycyl-L-aspartate; glycine betaine; Glycerol; Gly-Cys; Glycyl-L-glutamine; Glycyl-L-glutamate; Glycylleucine; Glycyl-L-methionine; Glycylphenylalanine; Glycylproline; Glycyl-L-tyrosine; proton; Water; Hg2+; L-histidine; Hypoxanthine; L-isoleucine; potassium; Kestose (2 fru, 1 glc inulin-type fructo-oligosaccharide); Kestopentaose (4 fru, 1 glc inulin-type fructo-oligosaccharide); Kestotetraose (3 fru, 1 glc inulin-type fructo-oligosaccharide); D-lactate; L-lactate; Lactulose; Lactose; L-leucine; L-lysine; Maltose; Maltohexaose; maltotriose; D-Mannose; mannotriose (beta-1,4); D-Methionine; L-methionine; L-methionyl-L-alanine; L-methionine-R-sulfoxide; L-Methionine Sulfoxide; magnesium; Mn2+; D-Mannitol; Menaquinone 7; Menaquinone 8; Sodium; Nicotinate; Nitrosochloramphenicol; Ammonium; Nitrite; Nitrazepam, Benzalin, Neozepam; O2; Ornithine; Lead; Protoheme; hydrogenphosphate; (R)-Pantothenate; L-proline; Putrescine; Ubiquinone-8; D-ribose; Riboflavin; Salicin; D-glucitol; D-serine; L-serine; Siroheme; sulfate; Spermidine; Stachyose; Succinate; Sucrose; Taurine; taurocholate; taurochenodeoxycholate; Taurodeoxycholic acid; Thiamin; L-threonine; Trehalose; L-tryptophan; Tyramine; L-tyrosine; uracil.
Boundary reactions, extracellular space, both ways: L-valine; Xanthine; aldehydo-D-xylose; Zinc.